Nicotinate and nicotinamide metabolism in Lactococcus lactis subsp. cremoris A76
Subsystem of Path2Models BMID000000142711, a genome-scale metabolic model of Lactococcus lactis subsp. cremoris A76. It holds 11 reactions and 7 genes.
The model assigns no subsystems; reactions are grouped by the KEGG pathway of their KEGG reaction, so a group may be only a fragment of its pathway. Arrows are two-way because the pipeline did not curate directions.

1. Nicotinate D-ribonucleoside:orthophosphate ribosyltransferase, EC 2.4.2.1
   H(+) + nicotinate + alpha-D-ribose 1-phosphate(2-) <=> beta-D-ribosylnicotinate + phosphate  (intracellular)
   Genes: llh_7990
   KEGG R02295

2. Nicotinate D-ribonucleotide phosphohydrolase, EC 3.1.3.5
   nicotinate beta-D-ribonucleotide + H2O <=> beta-D-ribosylnicotinate + phosphate  (intracellular)
   Genes: llh_5995
   KEGG R03346

3. Nicotinate D-ribonucleotide:diphosphate phosphoribosyltransferase, EC 2.4.2.11
   H(+) + nicotinate + 5-phosphoribosyl diphosphate <=> diphosphate(3-) + nicotinate beta-D-ribonucleotide  (intracellular)
   Genes: llh_6035
   KEGG R01724

4. ATP:nicotinamide-nucleotide adenylyltransferase, EC 2.7.7.1, 2.7.7.18
   H(+) + nicotinate beta-D-ribonucleotide + ATP <=> diphosphate(3-) + deamido-NAD(2-)  (intracellular)
   Genes: llh_1370 or llh_6030
   KEGG R03005

5. deamido-NAD+:ammonia ligase (AMP-forming), EC 6.3.1.5, 6.3.5.1
   H(+) + diphosphate(3-) + AMP + NAD(+) <=> NH4(+) + ATP + deamido-NAD(2-)  (intracellular)
   Genes: llh_6045
   KEGG R00189

6. Deamido-NAD+:L-glutamine amido-ligase (AMP-forming), EC 6.3.1.5, 6.3.5.1
   H2O + ATP + deamido-NAD(2-) + L-glutamine zwitterion <=> H(+) + diphosphate(3-) + AMP + NAD(+) + L-glutamate  (intracellular)
   Genes: llh_6045
   KEGG R00257

7. ATP:nicotinamide-nucleotide adenylyltransferase, EC 2.7.7.1, 2.7.7.18
   H(+) + ATP + beta-nicotinamide D-ribonucleotide <=> diphosphate(3-) + NAD(+)  (intracellular)
   Genes: llh_1370 or llh_6030
   KEGG R00137

8. ATP:NAD+ 2'-phosphotransferase, EC 2.7.1.23
   H(+) + NADP(+) + ADP <=> ATP + NAD(+)  (intracellular)
   Genes: llh_2125
   KEGG R00104

9. NADPH:NAD+ oxidoreductase, EC 1.6.1.1, 1.6.1.2
   NADPH + NAD(+) <=> NADH(2-) + NADP(+)  (intracellular)
   Genes: llh_2125
   KEGG R00112

10. Nicotinamide ribonucleotide phosphohydrolase, EC 3.1.3.5
   H2O + beta-nicotinamide D-ribonucleotide <=> beta-nicotinamide D-riboside + phosphate  (intracellular)
   Genes: llh_5995
   KEGG R02323

11. N-Ribosylnicotinamide:orthophosphate ribosyltransferase, EC 2.4.2.1
   H(+) + nicotinamide + alpha-D-ribose 1-phosphate(2-) <=> beta-nicotinamide D-riboside + phosphate  (intracellular)
   Genes: llh_7990
   KEGG R02294

Genes: llh_5995, llh_7990, llh_1370, llh_6030, llh_6045, llh_6035, llh_2125